One subsystem of Lactobacillus casei 12A (Tjmoutinho/Lactobacillus), a genome-scale metabolic model of Lacticaseibacillus casei 12A: 13 reactions and 16 genes.
The model file names no subsystems; reactions are grouped by the subsystem or pathway that their identifiers have in BiGG, VMH, KEGG or MetaCyc, so a group may be only a fragment of its pathway.

- H2O + NADP + 4-Oxobutanoate → NADPH + Succinate + 2 H+ in the cytosol. Succinate-semialdehyde:NADP+ oxidoreductase (EC 1.2.1.16, 1.2.1.79), encoded by 1051650_._8_._peg_._2312.
- H2O + N-Acetyl-L-aspartate ⇌ Acetate + L-Aspartate in the cytosol. N-Acetyl-L-aspartate amidohydrolase (EC 3.5.1.15), encoded by 1051650_._8_._peg_._2038 or 1051650_._8_._peg_._2092.
- 2-Oxoglutarate + L-Aspartate ⇌ L-Glutamate + Oxaloacetate in the cytosol. L-Aspartate:2-oxoglutarate aminotransferase (EC 2.6.1.1), encoded by 1051650_._8_._peg_._1278 or 1051650_._8_._peg_._2632 or 1051650_._8_._peg_._2672.
- ATP + NH3 + L-Glutamate → ADP + Phosphate + L-Glutamine + H+ in the cytosol. L-Glutamate:ammonia ligase (ADP-forming) (EC 6.3.1.2), encoded by 1051650_._8_._peg_._149.
- NADP + 2 L-Glutamate ⇌ NADPH + 2-Oxoglutarate + L-Glutamine + H+ in the cytosol. L-Glutamate:NADP+ oxidoreductase (transaminating) (EC 1.4.1.13), encoded by 1051650_._8_._peg_._969 and 1051650_._8_._peg_._970.
- H2O + NADP + L-Glutamate ⇌ NADPH + NH3 + 2-Oxoglutarate + H+ in the cytosol. L-Glutamate:NADP+ oxidoreductase (deaminating) (EC 1.4.1.3, 1.4.1.4), encoded by 1051650_._8_._peg_._2160.
- ATP + L-Aspartate + Citrulline ⇌ PPi + AMP + 2 H+ + L-Argininosuccinate in the cytosol. L-Citrulline:L-aspartate ligase (AMP-forming) (EC 6.3.4.5), encoded by 1051650_._8_._peg_._878.
- L-Argininosuccinate ⇌ L-Arginine + Fumarate in the cytosol. 2-(Nomega-L-arginino)succinate arginine-lyase (fumarate-forming) (EC 4.3.2.1), encoded by 1051650_._8_._peg_._879.
- L-Aspartate ⇌ NH3 + Fumarate in the cytosol. L-Aspartate ammonia-lyase (EC 3.5.1.38, 4.3.1.1), encoded by 1051650_._8_._peg_._2588.
- H2O + NAD + 4-Oxobutanoate → NADH + Succinate + 2 H+ in the cytosol. Succinate-semialdehyde:NAD+ oxidoreductase (EC 1.2.1.16, 1.2.1.24), encoded by 1051650_._8_._peg_._2312.
- H2O + 2 ATP + CO2 + NH3 ⇌ 2 ADP + Phosphate + 3 H+ + Carbamoylphosphate in the cytosol. Carbon-dioxide:ammonia ligase (ADP-forming,carbamate-phosphorylating) (EC 6.3.4.16, 6.3.4.16-), encoded by 1051650_._8_._peg_._3248.
- H2O + NAD + L-Alanine ⇌ NADH + NH3 + Pyruvate + H+ in the cytosol. L-Alanine:NAD+ oxidoreductase (deaminating) (EC 1.4.1.1), encoded by 1051650_._8_._peg_._3292.
- H2O + L-Asparagine → NH3 + L-Aspartate in the cytosol. L-Asparagine amidohydrolase (EC 3.5.1.1, 3.5.1.38), encoded by 1051650_._8_._peg_._3192.

Genes: 1051650_._8_._peg_._2312, 1051650_._8_._peg_._879, 1051650_._8_._peg_._2038, 1051650_._8_._peg_._2092, 1051650_._8_._peg_._149, 1051650_._8_._peg_._3248, 1051650_._8_._peg_._2160, 1051650_._8_._peg_._3292, 1051650_._8_._peg_._1278, 1051650_._8_._peg_._2632, 1051650_._8_._peg_._2672, 1051650_._8_._peg_._878, 1051650_._8_._peg_._969, 1051650_._8_._peg_._970, 1051650_._8_._peg_._3192, 1051650_._8_._peg_._2588

Subsystem: Alanine, aspartate and glutamate metabolism